MCF-7 (SysBioChalmers/EnzymeConstrained_humanModels): Reactions with no subsystem (part 20 of 35)
Organism: Homo sapiens
8118 reactions and 1753 genes.

4626. (No4) (HMR_0298No4)
   8.41751e-07 prot_Q86TX2 [extracellular] + pmet_HMR_0298 [cytosol] -> 9-eicosenoic acid [cytosol] + CoA [cytosol]
   Genes: ACOT1

4627. (No4) (HMR_0302No4)
   8.41751e-07 prot_Q86TX2 [extracellular] + pmet_HMR_0302 [cytosol] -> 8,11-eicosadienoic acid [cytosol] + CoA [cytosol]
   Genes: ACOT1

4628. (No4) (HMR_0306No4)
   8.41751e-07 prot_Q86TX2 [extracellular] + pmet_HMR_0306 [cytosol] -> CoA [cytosol] + mead acid [cytosol]
   Genes: ACOT1

4629. (No4) (HMR_0310No4)
   8.41751e-07 prot_Q86TX2 [extracellular] + pmet_HMR_0310 [cytosol] -> CoA [cytosol] + henicosanoic acid [cytosol]
   Genes: ACOT1

4630. (No4) (HMR_0314No4)
   8.41751e-07 prot_Q86TX2 [extracellular] + pmet_HMR_0314 [cytosol] -> behenic acid [cytosol] + CoA [cytosol]
   Genes: ACOT1

4631. (No4) (HMR_0320No4)
   8.41751e-07 prot_Q86TX2 [extracellular] + pmet_HMR_0320 [cytosol] -> cis-erucic acid [cytosol] + CoA [cytosol]
   Genes: ACOT1

4632. (No4) (HMR_0324No4)
   8.41751e-07 prot_Q86TX2 [extracellular] + pmet_HMR_0324 [cytosol] -> cis-cetoleic acid [cytosol] + CoA [cytosol]
   Genes: ACOT1

4633. (No4) (HMR_0328No4)
   8.41751e-07 prot_Q86TX2 [extracellular] + pmet_HMR_0328 [cytosol] -> CoA [cytosol] + tricosanoic acid [cytosol]
   Genes: ACOT1

4634. (No4) (HMR_0332No4)
   8.41751e-07 prot_Q86TX2 [extracellular] + pmet_HMR_0332 [cytosol] -> CoA [cytosol] + lignocerate [cytosol]
   Genes: ACOT1

4635. (No4) (HMR_0338No4)
   8.41751e-07 prot_Q86TX2 [extracellular] + pmet_HMR_0338 [cytosol] -> CoA [cytosol] + nervonic acid [cytosol]
   Genes: ACOT1

4636. (No4) (HMR_0342No4)
   8.41751e-07 prot_Q86TX2 [extracellular] + pmet_HMR_0342 [cytosol] -> cerotic acid [cytosol] + CoA [cytosol]
   Genes: ACOT1

4637. (No4) (HMR_0346No4)
   8.41751e-07 prot_Q86TX2 [extracellular] + pmet_HMR_0346 [cytosol] -> CoA [cytosol] + ximenic acid [cytosol]
   Genes: ACOT1

4638. (No4) (HMR_0350No4)
   8.41751e-07 prot_Q86TX2 [extracellular] + pmet_HMR_0350 [cytosol] -> CoA [cytosol] + linolenate [cytosol]
   Genes: ACOT1

4639. (No4) (HMR_0354No4)
   8.41751e-07 prot_Q86TX2 [extracellular] + pmet_HMR_0354 [cytosol] -> CoA [cytosol] + stearidonic acid [cytosol]
   Genes: ACOT1

4640. (No4) (HMR_0358No4)
   8.41751e-07 prot_Q86TX2 [extracellular] + pmet_HMR_0358 [cytosol] -> CoA [cytosol] + omega-3-arachidonic acid [cytosol]
   Genes: ACOT1

4641. (No4) (HMR_0362No4)
   8.41751e-07 prot_Q86TX2 [extracellular] + pmet_HMR_0362 [cytosol] -> CoA [cytosol] + EPA [cytosol]
   Genes: ACOT1

4642. (No4) (HMR_0366No4)
   8.41751e-07 prot_Q86TX2 [extracellular] + pmet_HMR_0366 [cytosol] -> CoA [cytosol] + DPA [cytosol]
   Genes: ACOT1

4643. (No4) (HMR_0370No4)
   8.41751e-07 prot_Q86TX2 [extracellular] + pmet_HMR_0370 [cytosol] -> (9Z,12Z,15Z,18Z,21Z)-TPA [cytosol] + CoA [cytosol]
   Genes: ACOT1

4644. (No4) (HMR_0374No4)
   8.41751e-07 prot_Q86TX2 [extracellular] + pmet_HMR_0374 [cytosol] -> (6Z,9Z,12Z,15Z,18Z,21Z)-THA [cytosol] + CoA [cytosol]
   Genes: ACOT1

4645. (No4) (HMR_0378No4)
   8.41751e-07 prot_Q86TX2 [extracellular] + pmet_HMR_0378 [cytosol] -> CoA [cytosol] + DHA [cytosol]
   Genes: ACOT1

4646. (No4) (HMR_0382No4)
   8.41751e-07 prot_Q86TX2 [extracellular] + pmet_HMR_0382 [cytosol] -> (11Z,14Z,17Z)-eicosatrienoic acid [cytosol] + CoA [cytosol]
   Genes: ACOT1

4647. (No4) (HMR_0386No4)
   8.41751e-07 prot_Q86TX2 [extracellular] + pmet_HMR_0386 [cytosol] -> 13,16,19-docosatrienoic acid [cytosol] + CoA [cytosol]
   Genes: ACOT1

4648. (No4) (HMR_0390No4)
   8.41751e-07 prot_Q86TX2 [extracellular] + pmet_HMR_0390 [cytosol] -> 10,13,16,19-docosatetraenoic acid [cytosol] + CoA [cytosol]
   Genes: ACOT1

4649. (No4) (HMR_0394No4)
   8.41751e-07 prot_Q86TX2 [extracellular] + pmet_HMR_0394 [cytosol] -> 12,15,18,21-tetracosatetraenoic acid [cytosol] + CoA [cytosol]
   Genes: ACOT1

4650. draw_prot_Q86UE8
   87.6602 prot_pool -> prot_Q86UE8  (extracellular)
   Genes: TLK2

4651. (No177) (HMR_9577No177)
   pmet_HMR_9577 [cytosol] + 1.73611 prot_Q86UE8 [extracellular] -> ADP [cytosol] + phosphoprotein [cytosol]
   Genes: TLK2

4652. draw_prot_Q86UL3
   52.0706 prot_pool -> prot_Q86UL3  (extracellular)
   Genes: GPAT4

4653. (No3) (HMR_0486No3)
   pmet_HMR_0486 [cytosol] + 0.0030259 prot_Q86UL3 [extracellular] -> 1-acylglycerol-3P-laur [cytosol] + CoA [cytosol]
   Genes: GPAT4

4654. (No3) (HMR_0487No3)
   0.0030259 prot_Q86UL3 [extracellular] + pmet_HMR_0487 [cytosol] -> 1-acylglycerol-3P-tridec [cytosol] + CoA [cytosol]
   Genes: GPAT4

4655. (No3) (HMR_0488No3)
   0.0030259 prot_Q86UL3 [extracellular] + pmet_HMR_0488 [cytosol] -> 1-acylglycerol-3P-myrist [cytosol] + CoA [cytosol]
   Genes: GPAT4

4656. (No3) (HMR_0489No3)
   0.0030259 prot_Q86UL3 [extracellular] + pmet_HMR_0489 [cytosol] -> 1-acylglycerol-3P-9-tetrade [cytosol] + CoA [cytosol]
   Genes: GPAT4

4657. (No3) (HMR_0490No3)
   0.0030259 prot_Q86UL3 [extracellular] + pmet_HMR_0490 [cytosol] -> 1-acylglycerol-3P-7-tetrade [cytosol] + CoA [cytosol]
   Genes: GPAT4

4658. (No3) (HMR_0491No3)
   0.0030259 prot_Q86UL3 [extracellular] + pmet_HMR_0491 [cytosol] -> 1-acylglycerol-3P-5-tetrade [cytosol] + CoA [cytosol]
   Genes: GPAT4

4659. (No3) (HMR_0492No3)
   0.0030259 prot_Q86UL3 [extracellular] + pmet_HMR_0492 [cytosol] -> 1-acylglycerol-3P-pentade [cytosol] + CoA [cytosol]
   Genes: GPAT4

4660. (No3) (HMR_0493No3)
   0.0030259 prot_Q86UL3 [extracellular] + pmet_HMR_0493 [cytosol] -> 1-acylglycerol-3P-palm [cytosol] + CoA [cytosol]
   Genes: GPAT4

4661. (No3) (HMR_0494No3)
   0.0030259 prot_Q86UL3 [extracellular] + pmet_HMR_0494 [cytosol] -> 1-acylglycerol-3P-palmn [cytosol] + CoA [cytosol]
   Genes: GPAT4

4662. (No3) (HMR_0495No3)
   0.0030259 prot_Q86UL3 [extracellular] + pmet_HMR_0495 [cytosol] -> 1-acylglycerol-3P-7-hexade [cytosol] + CoA [cytosol]
   Genes: GPAT4

4663. (No3) (HMR_0496No3)
   0.0030259 prot_Q86UL3 [extracellular] + pmet_HMR_0496 [cytosol] -> 1-acylglycerol-3P-heptade [cytosol] + CoA [cytosol]
   Genes: GPAT4

4664. (No3) (HMR_0497No3)
   0.0030259 prot_Q86UL3 [extracellular] + pmet_HMR_0497 [cytosol] -> 1-acylglycerol-3P-10-heptade [cytosol] + CoA [cytosol]
   Genes: GPAT4

4665. (No3) (HMR_0498No3)
   0.0030259 prot_Q86UL3 [extracellular] + pmet_HMR_0498 [cytosol] -> 1-acylglycerol-3P-9-heptade [cytosol] + CoA [cytosol]
   Genes: GPAT4

4666. (No3) (HMR_0499No3)
   0.0030259 prot_Q86UL3 [extracellular] + pmet_HMR_0499 [cytosol] -> 1-acylglycerol-3P-stea [cytosol] + CoA [cytosol]
   Genes: GPAT4

4667. (No3) (HMR_0500No3)
   0.0030259 prot_Q86UL3 [extracellular] + pmet_HMR_0500 [cytosol] -> 1-acylglycerol-3P-13-octade [cytosol] + CoA [cytosol]
   Genes: GPAT4

4668. (No3) (HMR_0501No3)
   0.0030259 prot_Q86UL3 [extracellular] + pmet_HMR_0501 [cytosol] -> 1-acylglycerol-3P-cis-vac [cytosol] + CoA [cytosol]
   Genes: GPAT4

4669. (No3) (HMR_0502No3)
   0.0030259 prot_Q86UL3 [extracellular] + pmet_HMR_0502 [cytosol] -> 1-acylglycerol-3P-ol [cytosol] + CoA [cytosol]
   Genes: GPAT4

4670. (No3) (HMR_0503No3)
   0.0030259 prot_Q86UL3 [extracellular] + pmet_HMR_0503 [cytosol] -> 1-acylglycerol-3P-9-octade [cytosol] + CoA [cytosol]
   Genes: GPAT4

4671. (No3) (HMR_0504No3)
   0.0030259 prot_Q86UL3 [extracellular] + pmet_HMR_0504 [cytosol] -> 1-acylglycerol-3P-7-octade [cytosol] + CoA [cytosol]
   Genes: GPAT4

4672. (No3) (HMR_0505No3)
   0.0030259 prot_Q86UL3 [extracellular] + pmet_HMR_0505 [cytosol] -> 1-acylglycerol-3P-6,9-octa [cytosol] + CoA [cytosol]
   Genes: GPAT4

4673. (No3) (HMR_0506No3)
   0.0030259 prot_Q86UL3 [extracellular] + pmet_HMR_0506 [cytosol] -> 1-acylglycerol-3P-nanode [cytosol] + CoA [cytosol]
   Genes: GPAT4

4674. (No3) (HMR_0507No3)
   0.0030259 prot_Q86UL3 [extracellular] + pmet_HMR_0507 [cytosol] -> 1-acylglycerol-3P-eico [cytosol] + CoA [cytosol]
   Genes: GPAT4

4675. (No3) (HMR_0508No3)
   0.0030259 prot_Q86UL3 [extracellular] + pmet_HMR_0508 [cytosol] -> 1-acylglycerol-3P-13-eicose [cytosol] + CoA [cytosol]
   Genes: GPAT4

4676. (No3) (HMR_0509No3)
   0.0030259 prot_Q86UL3 [extracellular] + pmet_HMR_0509 [cytosol] -> 1-acylglycerol-3P-11-eico [cytosol] + CoA [cytosol]
   Genes: GPAT4

4677. (No3) (HMR_0510No3)
   0.0030259 prot_Q86UL3 [extracellular] + pmet_HMR_0510 [cytosol] -> 1-acylglycerol-3P-9-eicose [cytosol] + CoA [cytosol]
   Genes: GPAT4

4678. (No3) (HMR_0511No3)
   0.0030259 prot_Q86UL3 [extracellular] + pmet_HMR_0511 [cytosol] -> 1-acylglycerol-3P-8,11-eico [cytosol] + CoA [cytosol]
   Genes: GPAT4

4679. (No3) (HMR_0512No3)
   0.0030259 prot_Q86UL3 [extracellular] + pmet_HMR_0512 [cytosol] -> 1-acylglycerol-3P-5,8,11-eico [cytosol] + CoA [cytosol]
   Genes: GPAT4

4680. (No3) (HMR_0513No3)
   0.0030259 prot_Q86UL3 [extracellular] + pmet_HMR_0513 [cytosol] -> 1-acylglycerol-3P-heneico [cytosol] + CoA [cytosol]
   Genes: GPAT4

4681. (No3) (HMR_0514No3)
   0.0030259 prot_Q86UL3 [extracellular] + pmet_HMR_0514 [cytosol] -> 1-acylglycerol-3P-docosa [cytosol] + CoA [cytosol]
   Genes: GPAT4

4682. (No3) (HMR_0515No3)
   0.0030259 prot_Q86UL3 [extracellular] + pmet_HMR_0515 [cytosol] -> 1-acylglycerol-3P-13-docose [cytosol] + CoA [cytosol]
   Genes: GPAT4

4683. (No3) (HMR_0516No3)
   0.0030259 prot_Q86UL3 [extracellular] + pmet_HMR_0516 [cytosol] -> 1-acylglycerol-3P-11-docose [cytosol] + CoA [cytosol]
   Genes: GPAT4

4684. (No3) (HMR_0517No3)
   0.0030259 prot_Q86UL3 [extracellular] + pmet_HMR_0517 [cytosol] -> 1-acylglycerol-3P-trico [cytosol] + CoA [cytosol]
   Genes: GPAT4

4685. (No3) (HMR_0518No3)
   0.0030259 prot_Q86UL3 [extracellular] + pmet_HMR_0518 [cytosol] -> 1-acylglycerol-3P-tetraco [cytosol] + CoA [cytosol]
   Genes: GPAT4

4686. (No3) (HMR_0519No3)
   0.0030259 prot_Q86UL3 [extracellular] + pmet_HMR_0519 [cytosol] -> 1-acylglycerol-3P-15-tetra [cytosol] + CoA [cytosol]
   Genes: GPAT4

4687. (No3) (HMR_0520No3)
   0.0030259 prot_Q86UL3 [extracellular] + pmet_HMR_0520 [cytosol] -> 1-acylglycerol-3P-hexacosa [cytosol] + CoA [cytosol]
   Genes: GPAT4

4688. (No3) (HMR_0521No3)
   0.0030259 prot_Q86UL3 [extracellular] + pmet_HMR_0521 [cytosol] -> 1-acylglycerol-3P-hexecose [cytosol] + CoA [cytosol]
   Genes: GPAT4

4689. (No3) (HMR_0522No3)
   0.0030259 prot_Q86UL3 [extracellular] + pmet_HMR_0522 [cytosol] -> 1-acylglycerol-3P-linolen [cytosol] + CoA [cytosol]
   Genes: GPAT4

4690. (No3) (HMR_0523No3)
   0.0030259 prot_Q86UL3 [extracellular] + pmet_HMR_0523 [cytosol] -> 1-acylglycerol-3P-6,9,12,15-octa [cytosol] + CoA [cytosol]
   Genes: GPAT4

4691. (No3) (HMR_0524No3)
   0.0030259 prot_Q86UL3 [extracellular] + pmet_HMR_0524 [cytosol] -> 1-acylglycerol-3P-8,11,14,17-eico [cytosol] + CoA [cytosol]
   Genes: GPAT4

4692. (No3) (HMR_0525No3)
   0.0030259 prot_Q86UL3 [extracellular] + pmet_HMR_0525 [cytosol] -> 1-acylglycerol-3P-5,8,11,14,17-eico [cytosol] + CoA [cytosol]
   Genes: GPAT4

4693. (No3) (HMR_0526No3)
   0.0030259 prot_Q86UL3 [extracellular] + pmet_HMR_0526 [cytosol] -> 1-acylglycerol-3P-7,10,13,16,19-docosa [cytosol] + CoA [cytosol]
   Genes: GPAT4

4694. (No3) (HMR_0527No3)
   0.0030259 prot_Q86UL3 [extracellular] + pmet_HMR_0527 [cytosol] -> 1-acylglycerol-3P-9,12,15,18,21-tetra [cytosol] + CoA [cytosol]
   Genes: GPAT4

4695. (No3) (HMR_0528No3)
   0.0030259 prot_Q86UL3 [extracellular] + pmet_HMR_0528 [cytosol] -> 1-acylglycerol-3P-6,9,12,15,18,21-tetra [cytosol] + CoA [cytosol]
   Genes: GPAT4

4696. (No3) (HMR_0529No3)
   0.0030259 prot_Q86UL3 [extracellular] + pmet_HMR_0529 [cytosol] -> 1-acylglycerol-3P-4,7,10,13,16,19-doco [cytosol] + CoA [cytosol]
   Genes: GPAT4

4697. (No3) (HMR_0530No3)
   0.0030259 prot_Q86UL3 [extracellular] + pmet_HMR_0530 [cytosol] -> 1-acylglycerol-3P-11,14,17-eico [cytosol] + CoA [cytosol]
   Genes: GPAT4

4698. (No3) (HMR_0531No3)
   0.0030259 prot_Q86UL3 [extracellular] + pmet_HMR_0531 [cytosol] -> 1-acylglycerol-3P-13,16,19-doco [cytosol] + CoA [cytosol]
   Genes: GPAT4

4699. (No3) (HMR_0532No3)
   0.0030259 prot_Q86UL3 [extracellular] + pmet_HMR_0532 [cytosol] -> 1-acylglycerol-3P-10,13,16,19-doco [cytosol] + CoA [cytosol]
   Genes: GPAT4

4700. (No3) (HMR_0533No3)
   0.0030259 prot_Q86UL3 [extracellular] + pmet_HMR_0533 [cytosol] -> 1-acylglycerol-3P-12,15,18,21-tetra [cytosol] + CoA [cytosol]
   Genes: GPAT4

4701. (No3) (HMR_0534No3)
   0.0030259 prot_Q86UL3 [extracellular] + pmet_HMR_0534 [cytosol] -> 1-acylglycerol-3P-lin [cytosol] + CoA [cytosol]
   Genes: GPAT4

4702. (No3) (HMR_0535No3)
   0.0030259 prot_Q86UL3 [extracellular] + pmet_HMR_0535 [cytosol] -> 1-acylglycerol-3P-gamma-lin [cytosol] + CoA [cytosol]
   Genes: GPAT4

4703. draw_prot_Q86UX6
   54.9941 prot_pool -> prot_Q86UX6  (extracellular)
   Genes: STK32C

4704. (No220) (HMR_9577No220)
   pmet_HMR_9577 [cytosol] + 1.73611 prot_Q86UX6 [extracellular] -> ADP [cytosol] + phosphoprotein [cytosol]
   Genes: STK32C

4705. draw_prot_Q86UY8
   63.4193 prot_pool -> prot_Q86UY8  (extracellular)
   Genes: NT5DC3

4706. (No6) (HMR_6545No6)
   pmet_HMR_6545 [cytosol] + 2.86074e-07 prot_Q86UY8 [extracellular] -> 1-phosphatidyl-1D-myo-inositol-3-phosphate [cytosol] + Pi [cytosol]
   Genes: NT5DC3

4707. (No6) (HMR_6547No6)
   2.86074e-07 prot_Q86UY8 [extracellular] + pmet_HMR_6547 [cytosol] -> PI pool [cytosol] + Pi [cytosol]
   Genes: NT5DC3

4708. (No6) (HMR_6557No6)
   2.86074e-07 prot_Q86UY8 [extracellular] + pmet_HMR_6557 [cytosol] -> 1-phosphatidyl-1D-myo-inositol-3,4-bisphosphate [cytosol] + Pi [cytosol]
   Genes: NT5DC3

4709. (No6) (HMR_6591No6)
   2.86074e-07 prot_Q86UY8 [extracellular] + pmet_HMR_6591 [cytosol] -> 1-phosphatidyl-1D-myo-inositol-5-phosphate [cytosol] + Pi [cytosol]
   Genes: NT5DC3

4710. draw_prot_Q86V21
   75.1434 prot_pool -> prot_Q86V21  (extracellular)
   Genes: AACS

4711. draw_prot_Q86V86
   35.8909 prot_pool -> prot_Q86V86  (extracellular)
   Genes: PIM3

4712. (No274) (HMR_9577No274)
   pmet_HMR_9577 [cytosol] + 1.73611 prot_Q86V86 [extracellular] -> ADP [cytosol] + phosphoprotein [cytosol]
   Genes: PIM3

4713. draw_prot_Q86V88
   20.1087 prot_pool -> prot_Q86V88  (extracellular)
   Genes: MDP1

4714. (No22) (HMR_6545No22)
   pmet_HMR_6545 [cytosol] + 2.86074e-07 prot_Q86V88 [extracellular] -> 1-phosphatidyl-1D-myo-inositol-3-phosphate [cytosol] + Pi [cytosol]
   Genes: MDP1

4715. (No22) (HMR_6547No22)
   2.86074e-07 prot_Q86V88 [extracellular] + pmet_HMR_6547 [cytosol] -> PI pool [cytosol] + Pi [cytosol]
   Genes: MDP1

4716. (No22) (HMR_6557No22)
   2.86074e-07 prot_Q86V88 [extracellular] + pmet_HMR_6557 [cytosol] -> 1-phosphatidyl-1D-myo-inositol-3,4-bisphosphate [cytosol] + Pi [cytosol]
   Genes: MDP1

4717. (No22) (HMR_6591No22)
   2.86074e-07 prot_Q86V88 [extracellular] + pmet_HMR_6591 [cytosol] -> 1-phosphatidyl-1D-myo-inositol-5-phosphate [cytosol] + Pi [cytosol]
   Genes: MDP1

4718. draw_prot_Q86VD9
   63.4708 prot_pool -> prot_Q86VD9  (extracellular)
   Genes: PIGZ

4719. (No10) (HMR_0926No10)
   pmet_HMR_0926 [cytosol] + 5.46162e-08 prot_Q86VD9 [extracellular] -> LacCer pool [cytosol] + UDP [cytosol]
   Genes: PIGZ

4720. draw_prot_Q86VQ6
   70.6821 prot_pool -> prot_Q86VQ6  (extracellular)
   Genes: TXNRD3

4721. (No2) (HMR_3931No2)
   pmet_HMR_3931 [cytosol] + 8.34168e-06 prot_Q86VQ6 [extracellular] -> NADP+ [cytosol] + thioredoxin [cytosol]
   Genes: TXNRD3

4722. (No2) (HMR_8482No2)
   8.34168e-06 prot_Q86VQ6 [extracellular] + pmet_HMR_8482 [mitochondria] -> NADP+ [mitochondria] + thioredoxin [mitochondria]
   Genes: TXNRD3

4723. (No2) (HMR_3995No2)
   8.34168e-06 prot_Q86VQ6 [extracellular] + pmet_HMR_3995 [cytosol] -> 2 cysteine [cytosol] + NADP+ [cytosol]
   Genes: TXNRD3

4724. (reversible) (No2) (HMR_3995_REVNo2)
   5.96474e-06 prot_Q86VQ6 [extracellular] + pmet_HMR_3995_REV [cytosol] -> cystine [cytosol] + H+ [cytosol] + NADPH [cytosol]
   Genes: TXNRD3

4725. draw_prot_Q86VZ5
   49.2072 prot_pool -> prot_Q86VZ5  (extracellular)
   Genes: SGMS1

4726. (No2) (HMR_0736No2)
   pmet_HMR_0736 [cytosol] + 0.000179211 prot_Q86VZ5 [extracellular] -> 1,2-diacylglycerol-LD-TAG pool [cytosol] + SM pool [cytosol]
   Genes: SGMS1

4727. draw_prot_Q86WU2
   54.8701 prot_pool -> prot_Q86WU2  (extracellular)
   Genes: LDHD

4728. (No1) (HMR_3859No1)
   pmet_HMR_3859 [cytosol] + 1.85185e-07 prot_Q86WU2 [extracellular] -> 2 ferrocytochrome C [mitochondria] + 2 H+ [cytosol] + pyruvate [cytosol]
   Genes: LDHD

4729. (No1) (HMR_8514No1)
   0.00238027 prot_Q86WU2 [extracellular] + pmet_HMR_8514 [mitochondria] -> 2 ferrocytochrome C [mitochondria] + 2 H+ [cytosol] + pyruvate [cytosol]
   Genes: LDHD

4730. (No3) (HMR_8780No3)
   1.85185e-07 prot_Q86WU2 [extracellular] + pmet_HMR_8780 [cytosol] -> H+ [cytosol] + NADH [cytosol] + oxalate [cytosol]
   Genes: LDHD

4731. draw_prot_Q86XF0
   21.6198 prot_pool -> prot_Q86XF0  (extracellular)
   Genes: DHFR2

4732. (No1) (HMR_4332No1)
   pmet_HMR_4332 [cytosol] + 5.44662e-06 prot_Q86XF0 [extracellular] -> NAD+ [cytosol] + THF [cytosol]
   Genes: DHFR2

4733. (No1) (HMR_4333No1)
   5.44662e-06 prot_Q86XF0 [extracellular] + pmet_HMR_4333 [cytosol] -> NADP+ [cytosol] + THF [cytosol]
   Genes: DHFR2

4734. (No1) (HMR_4335No1)
   5.44662e-06 prot_Q86XF0 [extracellular] + pmet_HMR_4335 [mitochondria] -> NADP+ [mitochondria] + THF [mitochondria]
   Genes: DHFR2

4735. (No1) (HMR_4654No1)
   0.000257202 prot_Q86XF0 [extracellular] + pmet_HMR_4654 [cytosol] -> dihydrofolate [cytosol] + NAD+ [cytosol]
   Genes: DHFR2

4736. (No1) (HMR_4655No1)
   5.44662e-06 prot_Q86XF0 [extracellular] + pmet_HMR_4655 [cytosol] -> dihydrofolate [cytosol] + NADP+ [cytosol]
   Genes: DHFR2

4737. (No1) (HMR_4656No1)
   5.44662e-06 prot_Q86XF0 [extracellular] + pmet_HMR_4656 [mitochondria] -> dihydrofolate [mitochondria] + NADP+ [mitochondria]
   Genes: DHFR2

4738. (reversible) (No1) (HMR_4332_REVNo1)
   5.44662e-06 prot_Q86XF0 [extracellular] + pmet_HMR_4332_REV [cytosol] -> dihydrofolate [cytosol] + H+ [cytosol] + NADH [cytosol]
   Genes: DHFR2

4739. (reversible) (No1) (HMR_4333_REVNo1)
   5.44662e-06 prot_Q86XF0 [extracellular] + pmet_HMR_4333_REV [cytosol] -> dihydrofolate [cytosol] + H+ [cytosol] + NADPH [cytosol]
   Genes: DHFR2

4740. (reversible) (No1) (HMR_4335_REVNo1)
   5.44662e-06 prot_Q86XF0 [extracellular] + pmet_HMR_4335_REV [mitochondria] -> dihydrofolate [mitochondria] + H+ [mitochondria] + NADPH [mitochondria]
   Genes: DHFR2

4741. (reversible) (No1) (HMR_4654_REVNo1)
   5.44662e-06 prot_Q86XF0 [extracellular] + pmet_HMR_4654_REV [cytosol] -> folate [cytosol] + H+ [cytosol] + NADH [cytosol]
   Genes: DHFR2

4742. (reversible) (No1) (HMR_4655_REVNo1)
   5.44662e-06 prot_Q86XF0 [extracellular] + pmet_HMR_4655_REV [cytosol] -> folate [cytosol] + H+ [cytosol] + NADPH [cytosol]
   Genes: DHFR2

4743. draw_prot_Q86XI6
   32.6948 prot_pool -> prot_Q86XI6  (extracellular)
   Genes: PPP1R3B

4744. (No3) (HMR_9727No3)
   pmet_HMR_9727 [cytosol] + 1.01626e-06 prot_Q86XI6 [extracellular] -> UDP [cytosol] + glycogen [cytosol]
   Genes: PPP1R3B

4745. draw_prot_Q86XP1
   134.864 prot_pool -> prot_Q86XP1  (extracellular)
   Genes: DGKH

4746. (No3) (HMR_0604No3)
   pmet_HMR_0604 [cytosol] + 1.20773e-05 prot_Q86XP1 [extracellular] -> ADP [cytosol] + phosphatidate-LD-TAG pool [cytosol]
   Genes: DGKH

4747. draw_prot_Q86XP3
   102.974 prot_pool -> prot_Q86XP3  (extracellular)
   Genes: DDX42

4748. (No140) (HMR_6916No140)
   pmet_HMR_6916 [mitochondria] + 1.25125e-05 prot_Q86XP3 [extracellular] -> ATP [mitochondria] + 4 H+ [mitochondria] + H2O [mitochondria]
   Genes: DDX42

4749. draw_prot_Q86Y07
   58.1398 prot_pool -> prot_Q86Y07  (extracellular)
   Genes: VRK2

4750. (No14) (HMR_9577No14)
   pmet_HMR_9577 [cytosol] + 1.73611 prot_Q86Y07 [extracellular] -> ADP [cytosol] + phosphoprotein [cytosol]
   Genes: VRK2

4751. draw_prot_Q86Y97
   52.1128 prot_pool -> prot_Q86Y97  (extracellular)
   Genes: KMT5C

4752. (No10) (HMR_6975No10)
   pmet_HMR_6975 [cytosol] + 0.0455373 prot_Q86Y97 [extracellular] -> N6-methyl-L-lysine [cytosol] + SAH [cytosol]
   Genes: KMT5C

4753. (No10) (HMR_6976No10)
   0.0455373 prot_Q86Y97 [extracellular] + pmet_HMR_6976 [cytosol] -> N6,N6-dimethyl-L-lysine [cytosol] + SAH [cytosol]
   Genes: KMT5C

4754. (No10) (HMR_6977No10)
   0.0455373 prot_Q86Y97 [extracellular] + pmet_HMR_6977 [cytosol] -> N6,N6,N6-trimethyl-L-lysine [cytosol] + SAH [cytosol]
   Genes: KMT5C

4755. draw_prot_Q86YH6
   44.1283 prot_pool -> prot_Q86YH6  (extracellular)
   Genes: PDSS2

4756. (No2) (HMR_6901No2)
   pmet_HMR_6901 [cytosol] + 2.41546e-05 prot_Q86YH6 [extracellular] -> all-trans-decaprenyl-diphosphate [cytosol] + 7 PPi [cytosol]
   Genes: PDSS2

4757. draw_prot_Q86Z02
   130.842 prot_pool -> prot_Q86Z02  (extracellular)
   Genes: HIPK1

4758. (No208) (HMR_9577No208)
   pmet_HMR_9577 [cytosol] + 1.73611 prot_Q86Z02 [extracellular] -> ADP [cytosol] + phosphoprotein [cytosol]
   Genes: HIPK1

4759. draw_prot_Q8IU85
   42.9134 prot_pool -> prot_Q8IU85  (extracellular)
   Genes: CAMK1D

4760. (No258) (HMR_9577No258)
   pmet_HMR_9577 [cytosol] + 2.80584e-05 prot_Q8IU85 [extracellular] -> ADP [cytosol] + phosphoprotein [cytosol]
   Genes: CAMK1D

4761. draw_prot_Q8IV08
   54.7049 prot_pool -> prot_Q8IV08  (extracellular)
   Genes: PLD3

4762. (No1) (HMR_0629No1)
   pmet_HMR_0629 [cytosol] + 0.000298686 prot_Q8IV08 [extracellular] -> choline [cytosol] + phosphatidate-LD-PC pool [cytosol]
   Genes: PLD3

4763. (No1) (HMR_0642No1)
   0.000298686 prot_Q8IV08 [extracellular] + pmet_HMR_0642 [cytosol] -> ethanolamine [cytosol] + phosphatidate-LD-PE pool [cytosol]
   Genes: PLD3

4764. (No1) (HMR_0660No1)
   0.000298686 prot_Q8IV08 [extracellular] + pmet_HMR_0660 [cytosol] -> phosphatidate-LD-PS pool [cytosol] + serine [cytosol]
   Genes: PLD3

4765. draw_prot_Q8IV63
   52.8808 prot_pool -> prot_Q8IV63  (extracellular)
   Genes: VRK3

4766. (No78) (HMR_9577No78)
   pmet_HMR_9577 [cytosol] + 2.13675e-06 prot_Q8IV63 [extracellular] -> ADP [cytosol] + phosphoprotein [cytosol]
   Genes: VRK3

4767. draw_prot_Q8IVF5
   190.101 prot_pool -> prot_Q8IVF5  (extracellular)
   Genes: TIAM2

4768. (No6) (HMR_0025No6)
   pmet_HMR_0025 [nucleus] + 2.04549e-06 prot_Q8IVF5 [extracellular] -> activation-ppara [cytosol]
   Genes: TIAM2

4769. draw_prot_Q8IVH4
   46.5379 prot_pool -> prot_Q8IVH4  (extracellular)
   Genes: ENSG00000151611

4770. (No2) (HMR_8615No2)
   pmet_HMR_8615 [mitochondria] + 2.13675e-06 prot_Q8IVH4 [extracellular] -> cob(I)alamin [mitochondria] + triphosphate [mitochondria]
   Genes: ENSG00000151611

4771. (No2) (HMR_8616No2)
   2.13675e-06 prot_Q8IVH4 [extracellular] + pmet_HMR_8616 [mitochondria] -> cobamide-coenzyme [mitochondria] + triphosphate [mitochondria]
   Genes: ENSG00000151611

4772. (reversible) (No2) (HMR_8615_REVNo2)
   2.12044e-06 prot_Q8IVH4 [extracellular] + pmet_HMR_8615_REV [mitochondria] -> ATP [mitochondria] + cob(II)alamin [mitochondria] + H+ [mitochondria]
   Genes: ENSG00000151611

4773. (reversible) (No2) (HMR_8616_REVNo2)
   2.12044e-06 prot_Q8IVH4 [extracellular] + pmet_HMR_8616_REV [mitochondria] -> ATP [mitochondria] + cob(I)alamin [mitochondria] + H+ [cytosol]
   Genes: ENSG00000151611

4774. draw_prot_Q8IVH8
   101.315 prot_pool -> prot_Q8IVH8  (extracellular)
   Genes: MAP4K3

4775. (No10) (HMR_9577No10)
   pmet_HMR_9577 [cytosol] + 1.73611 prot_Q8IVH8 [extracellular] -> ADP [cytosol] + phosphoprotein [cytosol]
   Genes: MAP4K3

4776. draw_prot_Q8IVL1
   268.166 prot_pool -> prot_Q8IVL1  (extracellular)
   Genes: NAV2

4777. (No114) (HMR_6916No114)
   pmet_HMR_6916 [mitochondria] + 8.16993e-06 prot_Q8IVL1 [extracellular] -> ATP [mitochondria] + 4 H+ [mitochondria] + H2O [mitochondria]
   Genes: NAV2

4778. draw_prot_Q8IVS2
   42.9612 prot_pool -> prot_Q8IVS2  (extracellular)
   Genes: MCAT

4779. (No1) (HMR_2151No1)
   pmet_HMR_2151 [cytosol] + 2.77778e-06 prot_Q8IVS2 [extracellular] -> CoA [cytosol] + malonyl-[ACP] [cytosol]
   Genes: MCAT

4780. draw_prot_Q8IVW4
   67.513 prot_pool -> prot_Q8IVW4  (extracellular)
   Genes: CDKL3

4781. (No5) (HMR_9577No5)
   pmet_HMR_9577 [cytosol] + 0.000992063 prot_Q8IVW4 [extracellular] -> ADP [cytosol] + phosphoprotein [cytosol]
   Genes: CDKL3

4782. draw_prot_Q8IW41
   54.22 prot_pool -> prot_Q8IW41  (extracellular)
   Genes: MAPKAPK5

4783. (No55) (HMR_9577No55)
   pmet_HMR_9577 [cytosol] + 1.73611 prot_Q8IW41 [extracellular] -> ADP [cytosol] + phosphoprotein [cytosol]
   Genes: MAPKAPK5

4784. draw_prot_Q8IWQ3
   81.6328 prot_pool -> prot_Q8IWQ3  (extracellular)
   Genes: BRSK2

4785. (No244) (HMR_9577No244)
   pmet_HMR_9577 [cytosol] + 1.73611 prot_Q8IWQ3 [extracellular] -> ADP [cytosol] + phosphoprotein [cytosol]
   Genes: BRSK2

4786. draw_prot_Q8IWU2
   164.899 prot_pool -> prot_Q8IWU2  (extracellular)
   Genes: LMTK2

4787. (No48) (HMR_7617No48)
   pmet_HMR_7617 [cytosol] + 1.73611 prot_Q8IWU2 [extracellular] -> tyrosine-phosphate [cytosol] + ADP [cytosol]
   Genes: LMTK2

4788. draw_prot_Q8IWU9
   56.0561 prot_pool -> prot_Q8IWU9  (extracellular)
   Genes: TPH2

4789. (No2) (HMR_4537No2)
   pmet_HMR_4537 [cytosol] + 4.12746e-05 prot_Q8IWU9 [extracellular] -> 4alpha-hydroxytetrahydrobiopterin [cytosol] + 5-hydroxy-L-tryptophan [cytosol]
   Genes: TPH2

4790. draw_prot_Q8IWW8
   50.3076 prot_pool -> prot_Q8IWW8  (extracellular)
   Genes: ADHFE1

4791. (No1) (HMR_3905No1)
   pmet_HMR_3905 [cytosol] + 0.00649773 prot_Q8IWW8 [extracellular] -> acetaldehyde [cytosol] + H+ [cytosol] + NADH [cytosol]
   Genes: ADHFE1

4792. (No1) (HMR_8502No1)
   0.00649773 prot_Q8IWW8 [extracellular] + pmet_HMR_8502 [cytosol] -> D-lactaldehyde [cytosol] + GSH [cytosol] + NAD+ [cytosol]
   Genes: ADHFE1

4793. (No1) (HMR_8507No1)
   0.00649773 prot_Q8IWW8 [extracellular] + pmet_HMR_8507 [cytosol] -> D-lactaldehyde [cytosol] + H+ [cytosol] + NADH [cytosol]
   Genes: ADHFE1

4794. (No1) (HMR_8508No1)
   0.00649773 prot_Q8IWW8 [extracellular] + pmet_HMR_8508 [cytosol] -> H+ [cytosol] + lactaldehyde [cytosol] + NADH [cytosol]
   Genes: ADHFE1

4795. (No1) (HMR_8530No1)
   0.00649773 prot_Q8IWW8 [extracellular] + pmet_HMR_8530 [cytosol] -> formylglutathione [cytosol] + H+ [cytosol] + NADH [cytosol]
   Genes: ADHFE1

4796. (No1) (HMR_1129No1)
   0.00649773 prot_Q8IWW8 [extracellular] + pmet_HMR_1129 [cytosol] -> 20-oxo-LTB4 [cytosol] + H+ [cytosol] + NADH [cytosol]
   Genes: ADHFE1

4797. (No1) (HMR_1130No1)
   0.00649773 prot_Q8IWW8 [extracellular] + pmet_HMR_1130 [mitochondria] -> 20-oxo-LTB4 [mitochondria] + H+ [mitochondria] + NADH [mitochondria]
   Genes: ADHFE1

4798. (No1) (HMR_1131No1)
   0.00649773 prot_Q8IWW8 [extracellular] + pmet_HMR_1131 [endoplasmic reticulum] -> 20-oxo-LTB4 [endoplasmic reticulum] + H+ [endoplasmic reticulum] + NADH [endoplasmic reticulum]
   Genes: ADHFE1

4799. (No3) (HMR_6631No3)
   0.00649773 prot_Q8IWW8 [extracellular] + pmet_HMR_6631 [cytosol] -> H+ [cytosol] + NADH [cytosol] + retinal [cytosol]
   Genes: ADHFE1

4800. (No3) (HMR_6633No3)
   0.00649773 prot_Q8IWW8 [extracellular] + pmet_HMR_6633 [endoplasmic reticulum] -> H+ [endoplasmic reticulum] + NADH [endoplasmic reticulum] + retinal [endoplasmic reticulum]
   Genes: ADHFE1

4801. (No1) (HMR_4202No1)
   0.00649773 prot_Q8IWW8 [extracellular] + pmet_HMR_4202 [cytosol] -> formaldehyde [cytosol] + H+ [cytosol] + NADH [cytosol]
   Genes: ADHFE1

4802. (reversible) (No1) (HMR_8502_REVNo1)
   0.00649773 prot_Q8IWW8 [extracellular] + pmet_HMR_8502_REV [cytosol] -> (R)-S-lactoylglutathione [cytosol] + H+ [cytosol] + NADH [cytosol]
   Genes: ADHFE1

4803. (reversible) (No1) (HMR_8530_REVNo1)
   0.00649773 prot_Q8IWW8 [extracellular] + pmet_HMR_8530_REV [cytosol] -> formaldehyde [cytosol] + GSH [cytosol] + NAD+ [cytosol]
   Genes: ADHFE1

4804. (reversible) (No1) (HMR_1129_REVNo1)
   0.00649773 prot_Q8IWW8 [extracellular] + pmet_HMR_1129_REV [cytosol] -> 20-OH-LTB4 [cytosol] + NAD+ [cytosol]
   Genes: ADHFE1

4805. (reversible) (No1) (HMR_1130_REVNo1)
   0.00649773 prot_Q8IWW8 [extracellular] + pmet_HMR_1130_REV [mitochondria] -> 20-OH-LTB4 [mitochondria] + NAD+ [mitochondria]
   Genes: ADHFE1

4806. (reversible) (No1) (HMR_1131_REVNo1)
   0.00649773 prot_Q8IWW8 [extracellular] + pmet_HMR_1131_REV [endoplasmic reticulum] -> 20-OH-LTB4 [endoplasmic reticulum] + NAD+ [endoplasmic reticulum]
   Genes: ADHFE1

4807. draw_prot_Q8IWX5
   44.7403 prot_pool -> prot_Q8IWX5  (extracellular)
   Genes: SGPP2

4808. (No15) (HMR_6545No15)
   pmet_HMR_6545 [cytosol] + 2.86074e-07 prot_Q8IWX5 [extracellular] -> 1-phosphatidyl-1D-myo-inositol-3-phosphate [cytosol] + Pi [cytosol]
   Genes: SGPP2

4809. (No15) (HMR_6547No15)
   2.86074e-07 prot_Q8IWX5 [extracellular] + pmet_HMR_6547 [cytosol] -> PI pool [cytosol] + Pi [cytosol]
   Genes: SGPP2

4810. (No15) (HMR_6557No15)
   2.86074e-07 prot_Q8IWX5 [extracellular] + pmet_HMR_6557 [cytosol] -> 1-phosphatidyl-1D-myo-inositol-3,4-bisphosphate [cytosol] + Pi [cytosol]
   Genes: SGPP2

4811. (No15) (HMR_6591No15)
   2.86074e-07 prot_Q8IWX5 [extracellular] + pmet_HMR_6591 [cytosol] -> 1-phosphatidyl-1D-myo-inositol-5-phosphate [cytosol] + Pi [cytosol]
   Genes: SGPP2

4812. draw_prot_Q8IX04
   52.2635 prot_pool -> prot_Q8IX04  (extracellular)
   Genes: UEVLD

4813. (No2) (HMR_4281No2)
   pmet_HMR_4281 [peroxisome] + 1.00462e-06 prot_Q8IX04 [extracellular] -> L-lactate [peroxisome] + NAD+ [peroxisome]
   Genes: UEVLD

4814. (No2) (HMR_4388No2)
   1.00462e-06 prot_Q8IX04 [extracellular] + pmet_HMR_4388 [cytosol] -> L-lactate [cytosol] + NAD+ [cytosol]
   Genes: UEVLD

4815. (No2) (HMR_5351No2)
   4.62963e-06 prot_Q8IX04 [extracellular] + pmet_HMR_5351 [cytosol] -> 2-oxobutyrate [cytosol] + H+ [cytosol] + NADH [cytosol]
   Genes: UEVLD

4816. (No2) (HMR_8780No2)
   4.62963e-06 prot_Q8IX04 [extracellular] + pmet_HMR_8780 [cytosol] -> H+ [cytosol] + NADH [cytosol] + oxalate [cytosol]
   Genes: UEVLD

4817. (reversible) (No2) (HMR_4281_REVNo2)
   4.62963e-06 prot_Q8IX04 [extracellular] + pmet_HMR_4281_REV [peroxisome] -> H+ [peroxisome] + NADH [peroxisome] + pyruvate [peroxisome]
   Genes: UEVLD

4818. (reversible) (No2) (HMR_4388_REVNo2)
   4.62963e-06 prot_Q8IX04 [extracellular] + pmet_HMR_4388_REV [cytosol] -> H+ [cytosol] + NADH [cytosol] + pyruvate [cytosol]
   Genes: UEVLD

4819. (reversible) (No2) (HMR_5351_REVNo2)
   1.04154e-06 prot_Q8IX04 [extracellular] + pmet_HMR_5351_REV [cytosol] -> 2-hydroxybutyrate [cytosol] + NAD+ [cytosol]
   Genes: UEVLD

4820. draw_prot_Q8IXJ6
   43.1818 prot_pool -> prot_Q8IXJ6  (extracellular)
   Genes: SIRT2

4821. (No1) (HMR_5336No1)
   pmet_HMR_5336 [cytosol] + 1.66135e-07 prot_Q8IXJ6 [extracellular] -> glutamate [cytosol] + glycine [cytosol] + S-[2-carboxy-1-(1H-imidazol-4-yl)ethyl]-L-cysteine [cytosol]
   Genes: SIRT2

4822. (No1) (HMR_5339No1)
   1.66135e-07 prot_Q8IXJ6 [extracellular] + pmet_HMR_5339 [cytosol] -> acetate [cytosol] + S-[2-carboxy-1-(1H-imidazol-4-yl)ethyl]-L-cysteine [cytosol]
   Genes: SIRT2

4823. (reversible) (No1) (HMR_5336_REVNo1)
   1.66135e-07 prot_Q8IXJ6 [extracellular] + pmet_HMR_5336_REV [cytosol] -> 2 H+ [cytosol] + H2O [cytosol] + S-[2-carboxy-1-(1H-imidazol-4-yl)ethyl]glutathione [cytosol]
   Genes: SIRT2

4824. (reversible) (No1) (HMR_5339_REVNo1)
   5.86029e-06 prot_Q8IXJ6 [extracellular] + pmet_HMR_5339_REV [cytosol] -> H2O [cytosol] + N-acetyl-S-[2-carboxy-1-(1H-imidazol-4-yl)ethyl]-L-cysteine [cytosol]
   Genes: SIRT2

4825. draw_prot_Q8IXW5
   69.508 prot_pool -> prot_Q8IXW5  (extracellular)
   Genes: RPAP2

4826. (No28) (HMR_9578No28)
   pmet_HMR_9578 [cytosol] + 1.63399e-06 prot_Q8IXW5 [extracellular] -> [protein] [cytosol] + Pi [cytosol]
   Genes: RPAP2

4827. draw_prot_Q8IY17
   149.994 prot_pool -> prot_Q8IY17  (extracellular)
   Genes: PNPLA6

4828. (No2) (HMR_0645No2)
   pmet_HMR_0645 [cytosol] + 4.69616e-06 prot_Q8IY17 [extracellular] -> fatty acid-LD-PE pool [cytosol] + sn-glycerol-3-PE [cytosol]
   Genes: PNPLA6

4829. draw_prot_Q8IY37
   129.544 prot_pool -> prot_Q8IY37  (extracellular)
   Genes: DHX37

4830. (No93) (HMR_6916No93)
   pmet_HMR_6916 [mitochondria] + 1.25125e-05 prot_Q8IY37 [extracellular] -> ATP [mitochondria] + 4 H+ [mitochondria] + H2O [mitochondria]
   Genes: DHX37

4831. draw_prot_Q8IYT4
   61.2523 prot_pool -> prot_Q8IYT4  (extracellular)
   Genes: KATNAL2

4832. (No115) (HMR_6916No115)
   pmet_HMR_6916 [mitochondria] + 2.13675e-05 prot_Q8IYT4 [extracellular] -> ATP [mitochondria] + 4 H+ [mitochondria] + H2O [mitochondria]
   Genes: KATNAL2

4833. draw_prot_Q8IYT8
   112.694 prot_pool -> prot_Q8IYT8  (extracellular)
   Genes: ULK2

4834. (No49) (HMR_9577No49)
   pmet_HMR_9577 [cytosol] + 1.73611 prot_Q8IYT8 [extracellular] -> ADP [cytosol] + phosphoprotein [cytosol]
   Genes: ULK2

4835. draw_prot_Q8IZD2
   204.963 prot_pool -> prot_Q8IZD2  (extracellular)
   Genes: KMT2E

4836. (No1) (HMR_6975No1)
   pmet_HMR_6975 [cytosol] + 0.0455373 prot_Q8IZD2 [extracellular] -> N6-methyl-L-lysine [cytosol] + SAH [cytosol]
   Genes: KMT2E

4837. (No1) (HMR_6976No1)
   0.0455373 prot_Q8IZD2 [extracellular] + pmet_HMR_6976 [cytosol] -> N6,N6-dimethyl-L-lysine [cytosol] + SAH [cytosol]
   Genes: KMT2E

4838. (No1) (HMR_6977No1)
   0.0455373 prot_Q8IZD2 [extracellular] + pmet_HMR_6977 [cytosol] -> N6,N6,N6-trimethyl-L-lysine [cytosol] + SAH [cytosol]
   Genes: KMT2E

4839. draw_prot_Q8IZL9
   38.6945 prot_pool -> prot_Q8IZL9  (extracellular)
   Genes: CDK20

4840. (No192) (HMR_9577No192)
   pmet_HMR_9577 [cytosol] + 0.000992063 prot_Q8IZL9 [extracellular] -> ADP [cytosol] + phosphoprotein [cytosol]
   Genes: CDK20

4841. draw_prot_Q8IZP7
   54.8431 prot_pool -> prot_Q8IZP7  (extracellular)
   Genes: HS6ST3

4842. (No8) (HMR_6829No8)
   pmet_HMR_6829 [cytosol] + 0.000534188 prot_Q8IZP7 [extracellular] -> 3,3-diiodo-L-thyronine-4-O-sulfate [cytosol] + PAP [cytosol]
   Genes: HS6ST3

4843. draw_prot_Q8IZV5
   38.087 prot_pool -> prot_Q8IZV5  (extracellular)
   Genes: RDH10

4844. (No2) (HMR_6630No2)
   pmet_HMR_6630 [cytosol] + 0.154321 prot_Q8IZV5 [extracellular] -> H+ [cytosol] + NADPH [cytosol] + retinal [cytosol]
   Genes: RDH10

4845. (No2) (HMR_6632No2)
   0.154321 prot_Q8IZV5 [extracellular] + pmet_HMR_6632 [endoplasmic reticulum] -> H+ [endoplasmic reticulum] + NADPH [endoplasmic reticulum] + retinal [endoplasmic reticulum]
   Genes: RDH10

4846. draw_prot_Q8N0Y7
   28.7766 prot_pool -> prot_Q8N0Y7  (extracellular)
   Genes: PGAM4

4847. (No3) (HMR_4365No3)
   pmet_HMR_4365 [cytosol] + 0.0750751 prot_Q8N0Y7 [extracellular] -> 3-phospho-D-glycerate [cytosol]
   Genes: PGAM4

4848. (No3) (HMR_4371No3)
   0.0750751 prot_Q8N0Y7 [extracellular] + pmet_HMR_4371 [cytosol] -> 2,3-bisphospho-D-glycerate [cytosol]
   Genes: PGAM4

4849. (reversible) (No3) (HMR_4365_REVNo3)
   5.24109e-07 prot_Q8N0Y7 [extracellular] + pmet_HMR_4365_REV [cytosol] -> 2-phospho-D-glycerate [cytosol]
   Genes: PGAM4

4850. draw_prot_Q8N142
   50.2078 prot_pool -> prot_Q8N142  (extracellular)
   Genes: ADSS1

4851. (No2) (HMR_4042No2)
   pmet_HMR_4042 [cytosol] + 5.05051e-05 prot_Q8N142 [extracellular] -> adenylosuccinate [cytosol] + GDP [cytosol] + Pi [cytosol]
   Genes: ADSS1

4852. draw_prot_Q8N1F7
   93.4875 prot_pool -> prot_Q8N1F7  (extracellular)
   Genes: NUP93

4853. (No6) (HMR_7796No6)
   pmet_HMR_7796 [cytosol] + 7.01459e-10 prot_Q8N1F7 [extracellular] -> UTP [nucleus]
   Genes: NUP93

4854. (reversible) (No6) (HMR_7796_REVNo6)
   7.01459e-10 prot_Q8N1F7 [extracellular] + pmet_HMR_7796_REV [nucleus] -> UTP [cytosol]
   Genes: NUP93

4855. draw_prot_Q8N2A8
   28.2724 prot_pool -> prot_Q8N2A8  (extracellular)
   Genes: PLD6

4856. (No3) (HMR_0629No3)
   pmet_HMR_0629 [cytosol] + 2.20109e-08 prot_Q8N2A8 [extracellular] -> choline [cytosol] + phosphatidate-LD-PC pool [cytosol]
   Genes: PLD6

4857. draw_prot_Q8N2K0
   45.0964 prot_pool -> prot_Q8N2K0  (extracellular)
   Genes: ABHD12

4858. (No2) (HMR_0679No2)
   pmet_HMR_0679 [cytosol] + 0.000245821 prot_Q8N2K0 [extracellular] -> fatty acid-LD-TG1 pool [cytosol] + glycerol [cytosol]
   Genes: ABHD12

4859. (No2) (HMR_0681No2)
   0.000245821 prot_Q8N2K0 [extracellular] + pmet_HMR_0681 [cytosol] -> fatty acid-LD-PE pool [cytosol] + glycerol [cytosol]
   Genes: ABHD12

4860. (No2) (HMR_0684No2)
   0.000245821 prot_Q8N2K0 [extracellular] + pmet_HMR_0684 [cytosol] -> fatty acid-LD-SM pool [cytosol] + glycerol [cytosol]
   Genes: ABHD12

4861. draw_prot_Q8N335
   38.4183 prot_pool -> prot_Q8N335  (extracellular)
   Genes: GPD1L

4862. draw_prot_Q8N3E9
   89.2578 prot_pool -> prot_Q8N3E9  (extracellular)
   Genes: PLCD3

4863. (No7) (HMR_6559No7)
   pmet_HMR_6559 [cytosol] + 3.20513e-07 prot_Q8N3E9 [extracellular] -> 1,2-diacylglycerol-LD-TAG pool [cytosol] + D-myo-inositol-1,4,5-trisphosphate [cytosol]
   Genes: PLCD3

4864. (No7) (HMR_8822No7)
   3.20513e-07 prot_Q8N3E9 [extracellular] + pmet_HMR_8822 [cytosol] -> 1,2-diacylglycerol-LD-TAG pool [cytosol] + 1D-myo-inositol-1,4-bisphosphate [cytosol]
   Genes: PLCD3

4865. (No7) (HMR_8832No7)
   3.20513e-07 prot_Q8N3E9 [extracellular] + pmet_HMR_8832 [cytosol] -> 1,2-diacylglycerol-LD-TAG pool [cytosol] + inositol-1-phosphate [cytosol]
   Genes: PLCD3

4866. draw_prot_Q8N3J5
   40.9971 prot_pool -> prot_Q8N3J5  (extracellular)
   Genes: PPM1K

4867. (No45) (HMR_9578No45)
   pmet_HMR_9578 [cytosol] + 1.63399e-06 prot_Q8N3J5 [extracellular] -> [protein] [cytosol] + Pi [cytosol]
   Genes: PPM1K

4868. draw_prot_Q8N4C8
   149.821 prot_pool -> prot_Q8N4C8  (extracellular)
   Genes: MINK1

4869. (No167) (HMR_9577No167)
   pmet_HMR_9577 [cytosol] + 1.73611 prot_Q8N4C8 [extracellular] -> ADP [cytosol] + phosphoprotein [cytosol]
   Genes: MINK1

4870. draw_prot_Q8N4L2
   28.0809 prot_pool -> prot_Q8N4L2  (extracellular)
   Genes: PIP4P2

4871. (No1) (HMR_6553No1)
   pmet_HMR_6553 [cytosol] + 2.86074e-07 prot_Q8N4L2 [extracellular] -> 1-phosphatidyl-1D-myo-inositol-5-phosphate [cytosol] + Pi [cytosol]
   Genes: PIP4P2

4872. draw_prot_Q8N4Q0
   40.14 prot_pool -> prot_Q8N4Q0  (extracellular)
   Genes: PTGR3